76123.5 (emmamglass/Bacterial_Pathogens_GENRE_Database): Starch and sucrose metabolism
Organism: Hoylesella enoeca
13 reactions and 24 genes.
The model file names no subsystems; reactions are grouped by the subsystem or pathway that their identifiers have in BiGG, VMH, KEGG or MetaCyc, so a group may be only a fragment of its pathway.
Identifiers like pgo:FSB84_11040 are KEGG genes, often of other species, which seem to stand in for this genome's matching genes.

1. UDP-glucose:glycogen 4-alpha-D-glucosyltransferase (rxn05800_c), EC 2.4.1.11, 2.4.1.12, 2.4.1.168
   UDP → UDP-glucose  (cytosol)
   Genes: pgo:FSB84_11040 or mez:Mtc_0543 or theh:G7079_12170 or tcm:HL41_06740 or kbs:EPA93_21265 or osp:Odosp_0296 or thf:MA03_07565 or peo:AS203_02240 or say:TPY_1410

2. Glycoside Hydrolase Family 77 Protein, Located In Cytosol (rxn34307_c), EC 2.4.1.25
   Maltose ⇌ D-Glucose + Amylose  (cytosol)
   Genes: peo:AS203_11275

3. D-Glucoside glucohydrolase (rxn06403_c), EC 3.2.1.21
   D-Glucoside + H2O ⇌ ROH + D-Glucose  (cytosol)
   Genes: peo:AS203_10110 or peo:AS203_04375 or boa:Bovatus_02460

4. 1,4-alpha-D-Glucan:orthophosphate alpha-D-glucosyltransferase (rxn31426_c), EC 2.4.1.1
   Amylose + Glucose-1-phosphate ⇌ Starch + Phosphate  (cytosol)
   Genes: peo:AS203_11275 or peo:AS203_11280 or osp:Odosp_0296 or peo:AS203_06950

5. alpha-maltose 1-phosphate:(1->4)-alpha-D-glucan 4-alpha-D-maltosyltransferase (rxn16840_c), EC 2.4.99.16
   4-O-alpha-D-glucopyranosyl-1-O-phosphonato-alpha-D-glucopyranose ⇌ Phosphate + 2 Amylose  (cytosol)
   Genes: pgt:PGTDC60_0825 or dml:Dmul_22360

6. maltose glucohydrolase (rxn32595_c), EC 3.2.1.20
   H2O + Maltose ⇌ 2 ALPHA-D-GLUCOSE  (cytosol)
   Genes: arb:A9P82_00655 or bfb:VU15_05805

7. R06088 (rxn28256_c), EC 3.2.1.20, 3.2.1.26, 3.2.1.48
   H2O + Sucrose ⇌ ALPHA-D-GLUCOSE + FRUCTOSE  (cytosol)
   Genes: arb:A9P82_00655 or bfb:VU15_05805

8. Hexokinase (rxn38344_c), EC 2.7.1.1, 2.7.1.4
   FRUCTOSE + ATP ⇌ ADP + H+ + 6-O-phosphonato-beta-D-fructofuranose  (cytosol)
   Genes: peo:AS203_11330

9. Beta-1,3-Glucan Exo-Hydrolase (rxn17977_c), EC 3.2.1.3, 3.2.1.58, 3.2.1.59
   H2O → ALPHA-D-GLUCOSE  (cytosol)
   Genes: peo:AS203_00965

10. Cellobiose Glucohydrolase (rxn33580_c), EC 3.2.1.21
   H2O + CELB ⇌ 2 beta-D-Glucose  (cytosol)
   Genes: peo:AS203_10110 or peo:AS203_04375 or boa:Bovatus_02460

11. 1,4-alpha-D-glucan glucohydrolase (rxn37973_c), EC 3.2.1.21, 3.2.1.3
   H2O → beta-D-Glucose  (cytosol)
   Genes: peo:AS203_10110 or peo:AS203_04375 or boa:Bovatus_02460

12. beta-D-Glucose 1-phosphate 1,6-phosphomutase (rxn01967_c), EC 5.4.2.6
   beta-D-Glucose 1-phosphate ⇌ beta-D-Glucose 6-phosphate  (cytosol)
   Genes: peo:AS203_06720 or peo:AS203_06580

13. Udp-Glucuronate Decarboxylase (rxn32978_c), EC 4.1.1.35
   H+ + UDPglucuronate → UDP-xylose + CO2  (cytosol)
   Genes: peo:AS203_11410